Arginine and proline metabolism, Carbapenem biosynthesis in an organism or community that the file does not name
Subsystem of Automatically generated from KEGG database (eljungqvist/eciGEL), a genome-scale metabolic model of an organism or community that the file does not name. It holds 3 reactions and 2 genes.

1. ATP:L-glutamate 5-phosphotransferase, EC 2.7.2.11
   ATP + L-Glutamate <-> ADP + L-Glutamyl 5-phosphate  (cytosol)
   Genes: IB49_02045
   Note: Included by getKEGGModelForOrganism (using HMMs)

2. L-glutamate-5-semialdehyde:NADP+ 5-oxidoreductase (phosphorylating), EC 1.2.1.41
   NADP+ + Orthophosphate + L-Glutamate 5-semialdehyde <-> NADPH + H+ + L-Glutamyl 5-phosphate  (cytosol)
   Genes: IB49_02050
   Note: Included by getKEGGModelForOrganism (using HMMs)

3. L-glutamate 5-semialdehyde dehydratase (spontaneous)
   L-Glutamate 5-semialdehyde <-> H2O + H+ + (S)-1-Pyrroline-5-carboxylate  (cytosol)